One subsystem of Evidenced-Zma-Model_SEED_model (cropsinsilico/tissue-specific-FBA-models), a genome-scale metabolic model of Zea mays: 15 reactions and 17 genes.
The model file names no subsystems; reactions are grouped by the subsystem or pathway that their identifiers have in BiGG, VMH, KEGG or MetaCyc, so a group may be only a fragment of its pathway.

1. Malonyl-CoA:4-Coumaroyl-CoA malonyltransferase(cyclizing), EC 2.3.1.74
   3 Malonyl-CoA + 4-Coumaroyl-CoA + 3 H+ => 4 CoA + 3 CO2 + Isosalipurpol  (cytosol_0)
   Genes: GRMZM2G151227_T01.CDS

2. flavanone lyase (decyclizing), EC 5.5.1.6
   Isosalipurpol => Naringenin  (cytosol_0)
   Genes: GRMZM2G119186_T01.CDS or GRMZM2G155329_T01.CDS or GRMZM2G119186_T02.CDS or GRMZM2G155329_T02.CDS

3. flavanone,2-oxoglutarate:oxygen oxidoreductase (3-hydroxylating), EC 1.14.11.9
   O2 + Naringenin + 2-Oxoglutarate => Aromadendrin + Succinate + CO2  (cytosol_0)
   Genes: GRMZM2G062396_T01.CDS or GRMZM2G069298_T01.CDS or GRMZM2G152801_T01.CDS or GRMZM2G152801_T02.CDS

4. flavanone,2-oxoglutarate:oxygen oxidoreductase (3-hydroxylating), EC 1.14.11.9
   O2 + Eriodictyol + 2-Oxoglutarate <=> Succinate + Taxifolin + CO2  (cytosol_0)
   Genes: GRMZM2G062396_T01.CDS

5. leucocyanidin:NADP+ 4-oxidoreductase, EC 1.1.1.219
   NADP + Resivit <=> NADPH + H+ + Taxifolin  (cytosol_0)
   Genes: GRMZM2G026930_T03.CDS or GRMZM2G026930_T02.CDS or GRMZM2G026930_T01.CDS or GRMZM2G013726_T01.CDS or GRMZM2G026930_T04.CDS

6. flavonoid,NADPH:oxygen oxidoreductase (3'-hydroxylating), EC 1.14.13.21
   NADPH + Aromadendrin + H+ + O2 => NADP + H2O + Taxifolin  (cytosol_0)
   Genes: GRMZM2G025832_T01.CDS or GRMZM2G049424_T01.CDS or GRMZM2G160763_T01.CDS

7. flavanone lyase (decyclizing), EC 5.5.1.6
   Isosalipurpol => Naringenin  (nucleus_0)
   Genes: GRMZM2G119186_T01.CDS or GRMZM2G155329_T01.CDS or GRMZM2G119186_T02.CDS or GRMZM2G155329_T02.CDS

8. flavanone lyase (decyclizing), EC 5.5.1.6
   Isosalipurpol => Naringenin  (endoplasmic_Reticulum_0)
   Genes: GRMZM2G119186_T01.CDS or GRMZM2G155329_T01.CDS or GRMZM2G119186_T02.CDS or GRMZM2G155329_T02.CDS

9. flavonoid,NADPH:oxygen oxidoreductase (3'-hydroxylating), EC 1.14.13.21
   NADPH + H+ + O2 + Apigenin => NADP + H2O + Luteolin  (cytosol_0)
   Genes: GRMZM2G025832_T01.CDS or GRMZM2G049424_T01.CDS or GRMZM2G160763_T01.CDS

10. flavanone lyase (decyclizing), EC 5.5.1.6
   Isoliquiritigenin <=> Liquiritigenin  (cytosol_0)
   Genes: GRMZM2G119186_T01.CDS or GRMZM2G155329_T01.CDS or GRMZM2G119186_T02.CDS or GRMZM2G155329_T02.CDS

11. flavanone lyase (decyclizing), EC 5.5.1.6
   Isoliquiritigenin => Liquiritigenin  (nucleus_0)
   Genes: GRMZM2G119186_T01.CDS or GRMZM2G155329_T01.CDS or GRMZM2G119186_T02.CDS or GRMZM2G155329_T02.CDS

12. flavanone lyase (decyclizing), EC 5.5.1.6
   Isoliquiritigenin => Liquiritigenin  (endoplasmic_Reticulum_0)
   Genes: GRMZM2G119186_T01.CDS or GRMZM2G155329_T01.CDS or GRMZM2G119186_T02.CDS or GRMZM2G155329_T02.CDS

13. RXN-3221, EC 5.5.1.6
   Isoliquiritigenin => Liquiritigenin  (plastid_0)
   Genes: GRMZM2G119186_T01.CDS or GRMZM2G155329_T01.CDS or GRMZM2G119186_T02.CDS or GRMZM2G155329_T02.CDS

14. Naringenin chalcone isomerase, EC 5.5.1.6
   Isosalipurpol => Naringenin  (plastid_0)
   Genes: GRMZM2G119186_T01.CDS or GRMZM2G155329_T01.CDS or GRMZM2G119186_T02.CDS or GRMZM2G155329_T02.CDS

15. leucocyanidin,2-oxoglutarate:oxygen oxidoreductase, EC 1.14.11.19
   O2 + Resivit + 2-Oxoglutarate => Succinate + H2O + Taxifolin + CO2  (cytosol_0)
   Genes: unknown gene

Subsystem: Flavonoid biosynthesis